Organism: Rattus norvegicus
Category: Metabolic

Description
A triglyceride (TG, triacylglycerol, TAG, or triacylglyceride) is an ester derived from glycerol and three fatty acids. Triglycerides are the main constituents of body fat in humans and other animals, as well as vegetable fat. They are also present in the blood to enable the bidirectional transference of adipose fat and blood glucose from the liver, and are a major component of human skin oils (Wikipedia). De novo biosynthesis of triglycerides is also known as the phosphatidic acid pathway, and it is mainly associated with the liver and adipose tissue. All membrane-localized enzymes are coloured dark green in the image. First, dihydroxyacetone phosphate (or glycerone phosphate) from glycolysis is used by the cytosolic enzyme glycerol-3-phosphate dehydrogenase [NAD(+)] to synthesize sn-glycerol 3-phosphate. Second, the mitochondrial outer membrane enzyme glycerol-3-phosphate acyltransferase esterifies an acyl-group to the sn-1 position of sn-glycerol 3-phosphate to form 1-acyl-sn-glycerol 3-phosphate (lysophosphatidic acid or LPA). The next three steps are localized to the endoplasmic reticulum membrane. The enzyme 1-acyl-sn-glycerol-3-phosphate acyltransferase converts LPA into phosphatidic acid (1,2-diacyl-sn-glycerol 3-phosphate) by esterifying an acyl-group to the sn-2 position of the glycerol backbone. Next, magnesium-dependent phosphatidate phosphatase catalyzes the conversion of phosphatidic acid into diacylglycerol. Last, the enzyme diacylglycerol O-acyltransferase synthesizes triacylglycerol from diacylglycerol and a fatty acyl-CoA.

Steps
1. NADH + Dihydroxyacetone phosphate + Hydrogen Ion => NAD + Glycerol 3-phosphate; enzyme: Glycerol-3-phosphate dehydrogenase [NAD(+)], cytoplasmic (Gpd1l)
2. Docosadienoyl-CoA + Glycerol 3-phosphate => Coenzyme A + LPA(22:2(13Z,16Z)/0:0); enzyme: Glycerol-3-phosphate acyltransferase 2, mitochondrial (Gpat2)
3. Transport: LPA(22:2(13Z,16Z)/0:0) [Mitochondrial Outer Membrane] => LPA(22:2(13Z,16Z)/0:0) [Endoplasmic Reticulum Membrane]
4. Clupanodonoyl-CoA + LPA(22:2(13Z,16Z)/0:0) => Coenzyme A + PA(22:2(13Z,16Z)/22:5(7Z,10Z,13Z,16Z,19Z)); enzyme: 1-acylglycerol-3-phosphate O-acyltransferase 1
5. Water + PA(22:2(13Z,16Z)/22:5(7Z,10Z,13Z,16Z,19Z)) => DG(22:2(13Z,16Z)/22:5(7Z,10Z,13Z,16Z,19Z)/0:0) + Phosphate; enzyme: Lipin 2
6. Clupanodonoyl-CoA + DG(22:2(13Z,16Z)/22:5(7Z,10Z,13Z,16Z,19Z)/0:0) => Coenzyme A + TG(22:2(13Z,16Z)/22:5(7Z,10Z,13Z,16Z,19Z)/22:5(7Z,10Z,13Z,16Z,19Z)); enzyme: Diacylglycerol O-acyltransferase (Dgat1)

Linked pathways
Glycolysis via Dihydroxyacetone phosphate

Proteins
Glycerol-3-phosphate dehydrogenase [NAD(+)] (Gpd1l, D3ZAP9); Glycerol-3-phosphate acyltransferase 2, mitochondrial (Gpat2, D3ZI76); 1-acylglycerol-3-phosphate O-acyltransferase 1; Lipin 2; Diacylglycerol O-acyltransferase 1 (Dgat1, Q9ERM3)

Metabolites
Clupanodonoyl-CoA; Coenzyme A; DG(22:2(13Z,16Z)/22:5(7Z,10Z,13Z,16Z,19Z)/0:0); Dihydroxyacetone phosphate; Docosadienoyl-CoA; Glycerol 3-phosphate; Hydrogen Ion; LPA(22:2(13Z,16Z)/0:0); NAD; NADH; PA(22:2(13Z,16Z)/22:5(7Z,10Z,13Z,16Z,19Z)); Phosphate; TG(22:2(13Z,16Z)/22:5(7Z,10Z,13Z,16Z,19Z)/22:5(7Z,10Z,13Z,16Z,19Z)); Water

Pathway: De Novo Triacylglycerol Biosynthesis TG(22:2(13Z,16Z)/22:5(7Z,10Z,13Z,16Z,19Z)/22:5(7Z,10Z,13Z,16Z,19Z)) (SMP0092359, PW093380)